One subsystem of NbombycisCQ1 (maureencarey/paradigm), a genome-scale metabolic model of an organism or community that the file does not name: 45 reactions and 27 genes.
The model file names no subsystems; reactions are grouped by the subsystem or pathway that their identifiers have in BiGG, VMH, KEGG or MetaCyc, so a group may be only a fragment of its pathway.

- Adenosine + ATP -> ADP + AMP + H+ in the cytosol. Adenosine kinase (EC 2.7.1.20, 2.7.1.74), encoded by NBO_14g0009-t26_1-p1.
- ATP + Deoxyuridine -> ADP + DUMP + H+ in the cytosol. Deoxyuridine kinase (ATP:Deoxyuridine) (EC 2.7.1.21, 2.7.1.145), encoded by NBO_1288g0001-t26_1-p1.
- ATP + DUMP -> ADP + DUDP in the cytosol. Uridylate kinase (dUMP) (EC 2.7.4.9, 2.7.4.13, 2.7.4.4), encoded by NBO_554g0002-t26_1-p1.
- ATP + DUDP -> ADP + DUTP in the cytosol. Nucleoside-diphosphate kinase (ATP:dUDP) (EC 2.7.4.6), encoded by NBO_8g0038-t26_1-p1.
- DUTP + H2O -> DUMP + H+ + Diphosphate in the cytosol. DUTP diphosphatase (EC 3.6.1.23, 3.6.1.9, 3.6.1.-), encoded by NBO_371g0001-t26_1-p1 or NBO_6g0121-t26_1-p1.
- ADP + Glutaredoxin (reduced) -> DADP + Glutaredoxin (oxidized) + H2O in the cytosol. Ribonucleoside-diphosphate reductase (ADP) (glutaredoxin), encoded by NBO_3g0003-t26_1-p1.
- ATP + DADP -> ADP + DATP in the cytosol. Nucleoside-diphosphate kinase (ATP:dADP) (EC 2.7.4.6), encoded by NBO_8g0038-t26_1-p1.
- GDP + Glutaredoxin (reduced) -> DGDP + Glutaredoxin (oxidized) + H2O in the cytosol. Ribonucleoside-diphosphate reductase (GDP) (glutaredoxin), encoded by NBO_3g0003-t26_1-p1.
- ATP + DGDP -> ADP + DGTP in the cytosol. Nucleoside-diphosphate kinase (ATP:dGDP) (EC 2.7.4.6), encoded by NBO_8g0038-t26_1-p1.
- DGTP + H2O -> DGDP + H+ + Phosphate in the cytosol. Nucleoside triphosphatase  dGTP (EC 3.6.1.15), encoded by NBO_360g0008-t26_1-p1.
- Glutaredoxin (reduced) + UDP -> DUDP + Glutaredoxin (oxidized) + H2O in the cytosol. Ribonucleoside-diphosphate reductase (UDP) (glutaredoxin), encoded by NBO_3g0003-t26_1-p1.
- ATP + DAMP -> ADP + DADP in the cytosol. Deoxyadenylate kinase (EC 2.7.4.11, 2.7.4.3, 2.7.4.13), encoded by NBO_14g0009-t26_1-p1 or NBO_38g0031-t26_1-p1 or NBO_84g0005-t26_1-p1.
- Guanine + H2O + H+ -> Ammonium + Xanthine in the cytosol. Guanine deaminase (EC 3.5.4.3), encoded by NBO_761g0001-t26_1-p1.
- GTP + H2O -> GDP + H+ + Phosphate in the cytosol. Nucleoside-triphosphatase (GTP) (EC 3.6.1.5, 3.6.5.1, 3.6.5.3, 3.6.5.6, 3.6.5.2, 3.6.5.4, 3.6.1.15, 3.6.5.5), encoded by NBO_360g0008-t26_1-p1.
- ATP + Thymidine -> ADP + DTMP + H+ in the cytosol. Thymidine kinase (ATP:thymidine) (EC 2.7.1.21, 2.7.1.145), encoded by NBO_1288g0001-t26_1-p1.
- ATP + DTMP -> ADP + DTDP in the cytosol. DTMP kinase (EC 2.7.4.9, 2.7.4.13, 2.7.4.12), encoded by NBO_32g0033-t26_1-p1.
- ATP + DTDP -> ADP + DTTP in the cytosol. Nucleoside-diphosphate kinase (ATP:dTDP) (EC 2.7.4.6), encoded by NBO_8g0038-t26_1-p1.
- DTTP + H2O -> DTMP + H+ + Diphosphate in the cytosol. Nucleoside triphosphate pyrophosphorylase (dttp) (EC 3.6.1.9, 3.6.1.19), encoded by NBO_6g0121-t26_1-p1.
- ATP + UMP -> ADP + UDP in the cytosol. UMP kinase (EC 2.7.4.22, 2.7.4.14, 2.7.4.4), encoded by NBO_554g0002-t26_1-p1.
- AMP + GTP -> ADP + GDP in the cytosol. Adentylate kinase (GTP) (EC 2.7.4.10, 2.7.4.4), encoded by NBO_14g0009-t26_1-p1 or NBO_38g0031-t26_1-p1 or NBO_933g0002-t26_1-p1.
- 2 ATP + H+ -> P1,P4-Bis(5'-adenosyl) tetraphosphate + Diphosphate in the cytosol. Ap4A synthetase (EC 2.7.7), encoded by NBO_64g0050-t26_1-p1.
- Cytosine + H2O + H+ -> Ammonium + Uracil in the cytosol. Cytosine deaminase (EC 3.5.4.1), encoded by NBO_24g0007-t26_1-p1.
- ATP + DGMP -> ADP + DGDP in the cytosol. Deoxyguanylate kinase (dGMP:ATP) (EC 2.7.4.13, 2.7.4.12, 2.7.4.8), encoded by NBO_14g0009-t26_1-p1 or NBO_932g0002-t26_1-p1 or NBO_933g0002-t26_1-p1.
- ATP + GDP -> ADP + GTP in the cytosol. Nucleoside-diphosphate kinase (ATP:GDP) (EC 2.7.4.6), encoded by NBO_8g0038-t26_1-p1.
- ATP + UDP -> ADP + UTP in the cytosol. Nucleoside-diphosphate kinase (ATP:UDP) (EC 2.7.4.6), encoded by NBO_8g0038-t26_1-p1.
- CAMP + H2O -> AMP + H+ in the cytosol. 3',5'-cyclic-nucleotide phosphodiesterase (EC 3.1.4.53, 3.1.4.17), encoded by NBO_258g0001-t26_1-p1 or NBO_322g0002-t26_1-p1.
- 3',5'-Cyclic GMP + H2O -> GMP + H+ in the cytosol. 3',5'-cyclic-nucleotide phosphodiesterase (EC 3.1.4.35, 3.1.4.17), encoded by NBO_258g0001-t26_1-p1 or NBO_322g0002-t26_1-p1.
- ATP + GMP -> ADP + GDP in the cytosol. Guanylate kinase (GMP:ATP) (EC 2.7.4.8), encoded by NBO_14g0009-t26_1-p1 or NBO_932g0002-t26_1-p1 or NBO_933g0002-t26_1-p1.
- GDP + Reduced thioredoxin -> DGDP + H2O + Oxidized thioredoxin in the cytosol. Ribonucleoside-diphosphate reductase (GDP) (EC 1.17.4.1), encoded by (NBO_10g0088-t26_1-p1 and NBO_6g0063-t26_1-p1) or NBO_10g0070-t26_1-p1 or NBO_10g0087-t26_1-p1 or NBO_269g0001-t26_1-p1 or NBO_620gi001-t26_1-p1.
- AMP + ATP -> 2 ADP in the cytosol. Adenylate kinase (EC 2.7.4.3), encoded by NBO_14g0009-t26_1-p1 or NBO_38g0031-t26_1-p1 or NBO_84g0005-t26_1-p1.
- AMP + ITP -> ADP + IDP in the cytosol. Adentylate kinase (ITP), encoded by NBO_14g0009-t26_1-p1 or NBO_38g0031-t26_1-p1.
- ATP + CMP -> ADP + CDP in the cytosol. Cytidylate kinase (CMP) (EC 2.7.4.25, 2.7.4.14), encoded by NBO_554g0002-t26_1-p1 or NBO_629g0001-t26_1-p1.
- ATP + CDP -> ADP + CTP in the cytosol. Nucleoside-diphosphate kinase (ATP:CDP) (EC 2.7.4.6), encoded by NBO_8g0038-t26_1-p1.
- CTP + H2O -> CDP + H+ + Phosphate in the cytosol. Nucleoside-triphosphatase (CTP) (EC 3.6.1.5, 3.6.1.15), encoded by NBO_360g0008-t26_1-p1.
- CDP + Reduced thioredoxin -> DCDP + H2O + Oxidized thioredoxin in the cytosol. Ribonucleoside-diphosphate reductase (CDP) (EC 1.17.4.1), encoded by (NBO_10g0088-t26_1-p1 and NBO_6g0063-t26_1-p1) or NBO_10g0070-t26_1-p1 or NBO_10g0087-t26_1-p1 or NBO_269g0001-t26_1-p1 or NBO_620gi001-t26_1-p1.
- ATP + DCDP -> ADP + DCTP in the cytosol. Nucleoside-diphosphate kinase (ATP:dCDP) (EC 2.7.4.6), encoded by NBO_8g0038-t26_1-p1.
- DCTP + H2O -> DCMP + H+ + Diphosphate in the cytosol. Nucleoside triphosphate pyrophosphorylase (dctp) (EC 3.6.1.12, 3.6.1.65, 3.6.1.9), encoded by NBO_6g0121-t26_1-p1.
- ATP + DCMP -> ADP + DCDP in the cytosol. Cytidylate kinase (dCMP) (EC 2.7.4.25, 2.7.4.13, 2.7.4.14), encoded by NBO_554g0002-t26_1-p1 or NBO_629g0001-t26_1-p1.
- CDP + Glutaredoxin (reduced) -> DCDP + Glutaredoxin (oxidized) + H2O in the cytosol. Ribonucleoside-diphosphate reductase (CDP) (glutaredoxin), encoded by NBO_3g0003-t26_1-p1.
- CDP + H+ + Phosphoenolpyruvate -> CTP + Pyruvate in the cytosol. Pyruvate kinase(4) (EC 2.7.1.40), encoded by NBO_111g0006-t26_1-p1.
- ADP + Reduced thioredoxin -> DADP + H2O + Oxidized thioredoxin in the cytosol. Ribonucleoside-diphosphate reductase (ADP) (EC 1.17.4.1), encoded by (NBO_10g0088-t26_1-p1 and NBO_6g0063-t26_1-p1) or NBO_10g0070-t26_1-p1 or NBO_10g0087-t26_1-p1 or NBO_269g0001-t26_1-p1 or NBO_620gi001-t26_1-p1.
- Reduced thioredoxin + UDP -> DUDP + H2O + Oxidized thioredoxin in the cytosol. Ribonucleoside-diphosphate reductase (UDP) (EC 1.17.4.1), encoded by (NBO_10g0088-t26_1-p1 and NBO_6g0063-t26_1-p1) or NBO_10g0070-t26_1-p1 or NBO_10g0087-t26_1-p1 or NBO_269g0001-t26_1-p1 or NBO_620gi001-t26_1-p1.
- 2 GTP -> Cyclic diguanosine monophosphate + 2 Diphosphate in the cytosol. Diguanylate cyclase, encoded by NBO_258g0001-t26_1-p1 or NBO_322g0002-t26_1-p1.
- H+ + Phosphoenolpyruvate + UDP -> Pyruvate + UTP in the cytosol. Pyruvate kinase(2) (EC 2.7.1.40), encoded by NBO_111g0006-t26_1-p1.
- GDP + H+ + Phosphoenolpyruvate -> GTP + Pyruvate in the cytosol. Pyruvate kinase(3) (EC 2.7.1.40), encoded by NBO_111g0006-t26_1-p1 or NBO_503g0005-t26_1-p1.

Subsystem: Nucleotide Salvage Pathway